A KEGG organism pathway
Organism: Chlamydia trachomatis L2b/Canada1 (Prokaryotes > Bacteria > Chlamydiota > Chlamydia)
Derived from the reference map by orthology, which does not show that the pathway is active here.

Reactions
- 4-Methyl-2-oxopentanoate + Thiamin diphosphate => 3-Methyl-1-hydroxybutyl-ThPP. 4-Methyl-2-oxopentanoate + Thiamin diphosphate <=> 3-Methyl-1-hydroxybutyl-ThPP + CO2 (R07601, EC 1.2.4.4). Catalysed by 2-oxoisovalerate dehydrogenase E1 component: L2BCAN1_00353.
- 3-Methyl-1-hydroxybutyl-ThPP + Enzyme N6-(lipoyl)lysine <=> [Dihydrolipoyllysine-residue (2-methylpropanoyl)transferase] S-(3-methylbutanoyl)dihydrolipoyllysine + Thiamin diphosphate (R07602, EC 1.2.4.4). Catalysed by 2-oxoisovalerate dehydrogenase E1 component: L2BCAN1_00353.
- Enzyme N6-(dihydrolipoyl)lysine => Enzyme N6-(lipoyl)lysine. Enzyme N6-(dihydrolipoyl)lysine + NAD+ <=> Enzyme N6-(lipoyl)lysine + NADH + H+ (R07618, EC 1.8.1.4). Catalysed by dihydrolipoyl dehydrogenase: L2BCAN1_00585.
- L-Leucine <=> 4-Methyl-2-oxopentanoate. L-Leucine + H2O + NAD+ <=> 4-Methyl-2-oxopentanoate + Ammonia + NADH + H+ (R01088, EC 1.4.1.9). Catalysed by leucine dehydrogenase: L2BCAN1_00823.
- 3-Methyl-2-oxobutanoic acid + Thiamin diphosphate => 2-Methyl-1-hydroxypropyl-ThPP. 3-Methyl-2-oxobutanoic acid + Thiamin diphosphate <=> 2-Methyl-1-hydroxypropyl-ThPP + CO2 (R07599, EC 1.2.4.4). Catalysed by 2-oxoisovalerate dehydrogenase E1 component: L2BCAN1_00353.
- 2-Methyl-1-hydroxypropyl-ThPP + Enzyme N6-(lipoyl)lysine <=> [Dihydrolipoyllysine-residue (2-methylpropanoyl)transferase] S-(2-methylpropanoyl)dihydrolipoyllysine + Thiamin diphosphate (R07600, EC 1.2.4.4). Catalysed by 2-oxoisovalerate dehydrogenase E1 component: L2BCAN1_00353.
- (S)-3-Methyl-2-oxopentanoic acid + Thiamin diphosphate => 2-Methyl-1-hydroxybutyl-ThPP. (S)-3-Methyl-2-oxopentanoic acid + Thiamin diphosphate <=> 2-Methyl-1-hydroxybutyl-ThPP + CO2 (R07603, EC 1.2.4.4). Catalysed by 2-oxoisovalerate dehydrogenase E1 component: L2BCAN1_00353.
- Enzyme N6-(lipoyl)lysine + 2-Methyl-1-hydroxybutyl-ThPP => [Dihydrolipoyllysine-residue (2-methylpropanoyl)transferase] S-(2-methylbutanoyl)dihydrolipoyllysine + Thiamin diphosphate. 2-Methyl-1-hydroxybutyl-ThPP + Enzyme N6-(lipoyl)lysine <=> [Dihydrolipoyllysine-residue (2-methylpropanoyl)transferase] S-(2-methylbutanoyl)dihydrolipoyllysine + Thiamin diphosphate (R07604, EC 1.2.4.4). Catalysed by 2-oxoisovalerate dehydrogenase E1 component: L2BCAN1_00353.
- L-Valine <=> 3-Methyl-2-oxobutanoic acid. L-Valine + H2O + NAD+ <=> 3-Methyl-2-oxobutanoic acid + Ammonia + NADH + H+ (R01434, EC 1.4.1.9). Catalysed by leucine dehydrogenase: L2BCAN1_00823.

The pathway described above: Valine, leucine and isoleucine degradation - Chlamydia trachomatis L2b/Canada1
KEGG pathway ctlc00280
Class: Metabolism > Amino acid metabolism
